One subsystem of 2702.474 (emmamglass/bacterialvaginosis_interactions), a genome-scale metabolic model of Gardnerella vaginalis: 3 reactions and 4 genes.
The model file names no subsystems; reactions are grouped by the subsystem or pathway that their identifiers have in BiGG, VMH, KEGG or MetaCyc, so a group may be only a fragment of its pathway.
The model names genes by KEGG entries, such as gvg:HMPREF0421_20576. These are probably homologs, not this organism's own genes.

1. D-fructose-6-phosphate D-erythrose-4-phosphate-lyase (adding phosphate, acetyl-phosphate-forming), EC 4.1.2.22
   6-O-phosphonato-beta-D-fructofuranose + Phosphate → Acetylphosphate + D-Erythrose4-phosphate + H2O  (cytosol)
   Genes: gvg:HMPREF0421_20576

2. Sedoheptulose 1,7-Bisphosphate D-Glyceraldehyde-3-Phosphate-Lyase, EC 4.1.2.-, 4.1.2.13
   Glycerone-phosphate + D-Erythrose4-phosphate ⇌ Sedoheptulose 1,7-bisphosphate  (cytosol)
   Genes: gva:HMPREF0424_0114

3. Transketolase, Putative, EC 2.2.1.1
   D-fructose-6-phosphate + Glyceraldehyde3-phosphate ⇌ D-Xylulose5-phosphate + D-Erythrose4-phosphate  (cytosol)
   Genes: gva:HMPREF0424_0902 or apv:Apar_0129

Genes: gvg:HMPREF0421_20576, gva:HMPREF0424_0114, gva:HMPREF0424_0902, apv:Apar_0129

Subsystem: Carbon fixation in photosynthetic organisms